Ltho_harm (saranicolesousa/S4WC): Valine, leucine and isoleucine degradation
Organism: an organism or community that the file does not name
3 reactions and 1 gene.
The model file names no subsystems; reactions are grouped by the subsystem or pathway that their identifiers have in BiGG, VMH, KEGG or MetaCyc, so a group may be only a fragment of its pathway.

- (S)-3-methyl-2-oxopentanoate + L-glutamate -> 2-oxoglutarate + L-isoleucine zwitterion in the mitochondrion. L-Isoleucine:2-oxoglutarate aminotransferase (2.6.1.42), encoded by XP_002553449.1. KEGG R02199.
- 4-methyl-2-oxopentanoate + L-glutamate <-> 2-oxoglutarate + L-leucine zwitterion in the mitochondrion. L-Leucine:2-oxoglutarate aminotransferase (2.6.1.6|2.6.1.42|2.6.1.67), encoded by XP_002553449.1. KEGG R01090.
- 3-methyl-2-oxobutanoate + L-glutamate -> 2-oxoglutarate + L-valine zwitterion in the mitochondrion. L-Valine:2-oxoglutarate aminotransferase (2.6.1.6|2.6.1.42), encoded by XP_002553449.1. KEGG R01214.